AGORA2 Escherichia coli 178900: Squalene and cholesterol synthesis
Organism: Escherichia coli 178900
4 reactions and 7 genes.

reaction | equation | compartment | EC | gene rule | PMID
Diphosphomevalonate Decarboxylase, Cytosol | (R)-5-Diphosphomevalonate + ATP → ADP + CO2 + Isopentenyl diphosphate + phosphate | cytosol | - | WP_000137672.1 | -
Isopentenyl-Diphosphate D-Isomerase | Isopentenyl diphosphate ⇌ Dimethylallyl diphosphate | cytosol | 5.3.3.2 | EC178900_RS17495 or WP_001192794.1 | -
(2E,6E)-farnesyl-diphosphate diphosphate-lyase(alpha-farnesene-forming) | Farnesyl diphosphate ⇌ alpha-Farnesene + Diphosphate | cytosol | - | WP_000918470.1 or EC178900_RS14860 | -
Mevalonate Kinase (ATP) Cytosol | ATP + (R)-mevalonate → (R)-5-phosphonatomevalonate(3-) + ADP + H+ | cytosol | - | EC178900_RS00905 or WP_001219315.1 | -

Genes: WP_000137672.1, WP_000918470.1, EC178900_RS14860, EC178900_RS17495, WP_001192794.1, EC178900_RS00905, WP_001219315.1